P1_A10 (Mvgnu/glyclact): genome-scale metabolic model of an organism or community that the file does not name
File P1_A10.xml in the GitHub repository Mvgnu/glyclact.

The model has 3241 reactions, 1966 metabolites and 1979 genes. Metabolites by compartment: cytosol 1052, periplasm 470, extracellular space 444.
The model file names no subsystems; reactions are grouped by the subsystem or pathway that their identifiers have in BiGG, VMH, KEGG or MetaCyc, so a group may be only a fragment of its pathway.

Subsystems (reactions, genes):
- Exchange and demand reactions: 454, 0
- Transport, Inner Membrane: 399, 392
- Transport, Outer Membrane Porin: 288, 18
- Alternate Carbon Metabolism: 204, 243
- Transport: 170, 172
- Glycerophospholipid metabolism: 159, 28
- Cofactor and Prosthetic Group Biosynthesis: 157, 176
- Nucleotide Salvage Pathway: 149, 135
- Inorganic Ion Transport and Metabolism: 113, 125
- Transport, Outer Membrane: 82, 40
- Membrane Lipid Metabolism: 53, 16
- Cell Envelope Biosynthesis: 51, 40
- Oxidative Phosphorylation: 49, 100
- Arginine and proline metabolism: 48, 61
- Murein Recycling: 38, 46
- Transport, extracellular: 33, 29
- Reactions with no subsystem: 30, 20
- Purine and Pyrimidine Biosynthesis: 28, 31
- Amino Acid Metabolism: 26, 3
- Glycolysis / Gluconeogenesis: 25, 49
- Valine, leucine, and isoleucine metabolism: 23, 27
- Tyrosine, Tryptophan, and Phenylalanine Metabolism: 23, 34
- Methionine Metabolism: 22, 31
- Pyruvate metabolism: 19, 33
- Threonine and Lysine Metabolism: 19, 32
- Transport, solvent extrusion: 18, 15
- Nitrogen metabolism: 17, 15
- Cysteine Metabolism: 17, 38
- Glycine and Serine Metabolism: 16, 21
- Histidine metabolism: 16, 16
- Pentose phosphate pathway: 15, 25
- Murein Biosynthesis: 15, 22
- Lysine metabolism: 14, 9
- Aromatic Compounds Degradation, B Ketoadipate pathway: 14, 20
- Transport, ABC system: 14, 38
- Citric Acid Cycle: 14, 23
- ATP-driven transport: 14, 13
- Butanoate metabolism: 13, 11
- Fatty Acid Metabolism: 12, 1
- 4 hydroxyphenylacetate catabolism: 11, 10
- Alternate Carbon and Nitrogen source, Amines and Polyamines Metabolism: 11, 5
- Iron uptake and metabolism: 10, 11
- Alanine and Aspartate Metabolism: 9, 17
- Carbohydrates and related molecules: 9, 6
- Xenobiotic tolerance: 9, 4
- Folate Metabolism: 9, 12
- Aromatic Compound degradation: 8, 2
- Valine, leucine and isoleucine degradation: 8, 2
- Anaplerotic Reactions: 8, 13
- Metabolite Repair: 8, 2
- Alternate Carbon and Nitrogen source, D Amino acids Metabolism: 7, 2
- Alternate Carbon, Levulinate Metabolism: 7, 1
- Starch and sucrose metabolism: 7, 10
- Fructose and mannose metabolism: 7, 7
- Nucleotide Metabolism: 7, 4
- Methylglyoxal Metabolism: 7, 17
- Amino acids and related molecules: 6, 1
- Phosphate and sulfur: 6, 2
- Cofactor and Prosthetic Group Metabolism: 6, 13
- Glutamate metabolism: 6, 10
- Pentose and glucuronate interconversions: 5, 4
- Fatty Acid Degradation: 5, 3
- Sulfur metabolism: 5, 4
- Phenylalanine, tyrosine and tryptophan biosynthesis: 5, 3
- Heavy Metal Tolerance: 5, 2
- Pyrimidine metabolism: 5, 4
- Central Metabolism: 4, 6
- PHAs Metabolism: 4, 0
- Aromatic Acid Breakdown: 4, 8
- Alternate Carbon and Nitrogen source, Nucleotide Metabolism: 4, 3
- Lysine degradation: 4, 0
- Selenoamino acid metabolism: 4, 2
- Nucleotides: 4, 1
- Pyrimidine catabolism: 4, 3
- Glyoxylate Metabolism: 4, 6
- Fatty acid synthesis: 4, 4
- Alternate Carbon and Nitrogen source, Dipeptide Metabolism: 3, 0
- Glycolysis: 3, 5
- penicillin breakdown: 3, 3
- Carbohydrate Metabolism: 3, 2
- Secondary transporters: 3, 2
- Amino acid metabolism: Valine, Leucine and Isoleucine biosynthesis: 3, 3
- Lipids: 3, 5
- Transport of unknown mechanism: 3, 0
- Phosphonate and phosphinate metabolism: 3, 1
- Glycine, serine and threonine metabolism: 3, 2
- Glycerolipid metabolism: 3, 7
- Tryptophan metabolism: 3, 3
- PEP-dependent transporter: 3, 7
- Galactose metabolism: 3, 2
- Alternate Carbon source: 3, 2
- Inositol phosphate metabolism: 3, 1
- Phenylalanine metabolism: 3, 6
- Phosphonate and phosphate metabolism: 3, 1
- 1 2 Propanediol Catabolism: 2, 2
- Benzoate degradation: 2, 6
- Other Amino Acid Metabolism: 2, 3
- Nicotinate and nicotinamide metabolism: 2, 1
- ROS Detoxification: 2, 4
- Cell Envelope Biosynthesis, Cellulose Metabolism: 2, 4
- Sulfite metabolism: 2, 4
- Folate biosynthesis: 2, 1
- Phenylacetyl-CoA pathway: 2, 5
- Inositol Metabolism: 2, 3
- Glyoxylate and dicarboxylate metabolism: 2, 3
- Tyrosine metabolism: 2, 4
- Propanoate metabolism: 2, 0
- Biomass and maintenance functions: 2, 2
- Thiamine metabolism: 2, 2
- Urea cycle and metabolism of amino groups: 1, 2
- Cofactor and Prosthetic Group Biosynthesis, Thiamine Metabolism: 1, 0
- Lysine biosynthesis: 1, 0
- Riboflavin metabolism: 1, 4
- Alternate Carbon, Butanediol Metabolism: 1, 2
- Vitamins and Cofactor Biosynthesis: 1, 1
- Vitamins & Cofactor Biosynthesis: 1, 0
- aminophosphonate metabolism: 1, 0
- Coenzymes and prosthetic groups: 1, 2
- IMP Biosynthesis: 1, 1
- Cellulose Metabolism: 1, 1
- Alternate Carbon and Nitrogen source, Ectoine Metabolism: 1, 1
- One carbon pool by folate: 1, 0
- Methionine Salvage: 1, 1
- Fatty acid activation: 1, 0
- Methane metabolism: 1, 4
- Membrane bioenergetics: 1, 1
- Photosynthesis: 1, 2
- Alternate Carbon, Ascorbate and Aldarate Metabolism: 1, 0
- Energy Production and Conversion: 1, 1
- Vitamin B12 and protoheme metabolism: 1, 0
- Putative Transporters: 1, 1
- Calvin cycle/Pentose phosphate pathway: 1, 1
- Glutathione metabolism: 1, 2
- Nitrite metabolism: 1, 1
- Diffusion: 1, 0
- Inorganic polyphosphates metabolism: 1, 1
- Fatty acid elongation: 1, 2
- Laminarine Metabolism: 1, 1
- Alternate Carbon: 1, 0
- Cell Wall/Membrane/Envelope Metabolism: 1, 1
- Lipid Metabolism: 1, 1
- NAD Metabolism: 1, 1
- Channel-type facilitator: 1, 1
- Other: 1, 0
- NO3 transport: 1, 1
- Stickland Reaction: 1, 0
- ORN transport: 1, 1
- Gluconeogenesis: 1, 1
- TCA cycle: 1, 1
- Aromatic Compounds Degradation, Homogentisate pathway: 1, 0
- Purine metabolism (De novo): 1, 0
- Aromatic Compounds Degradation, Phenylacetyl CoA Catabolom: 1, 1
- Translation: 1, 1
- Raffinose Metabolism: 1, 1
- superoxide radicals degradation: 1, 0
- Aminosugar metabolism: 1, 1
- UREA CYCLE: 1, 7
- Nucleotides and nucleic acids: 1, 4
- Xylan Metabolism: 1, 1

Biomass reaction Biomass reaction: 0.000223 10-Formyltetrahydrofolate + 0.513689 L-Alanine + 0.000223 S-Adenosyl-L-methionine + 0.295792 L-Arginine + 0.241055 L-Asparagine + 0.241055 L-Aspartate + 54.1248 ATP + 0.005205 Calcium + 0.005205 Chloride + 0.000576 Coenzyme A + 0.0001 Co2+ + 0.133508 CTP + 0.000709 Copper + 0.09158 L-Cysteine + 0.026166 DATP + 0.027017 DCTP + 0.027017 DGTP + 0.026166 DTTP + 0.000223 Flavin adenine dinucleotide oxidized + 0.006715 Fe2+ + 0.007808 Iron (Fe3+) + 0.26316 L-Glutamine + 0.26316 L-Glutamate + 0.612638 Glycine + 0.215096 GTP + 48.6015 H2O + 0.094738 L-Histidine + 0.290529 L-Isoleucine + 0.195193 Potassium + 0.450531 L-Leucine + 0.343161 L-Lysine + 0.153686 L-Methionine + 0.008675 Magnesium + 0.000223 5,10-Methylenetetrahydrofolate + 0.000691 Manganese + 0.0001 Menaquinol 8 + 0.001831 Nicotinamide adenine dinucleotide + 0.000447 Nicotinamide adenine dinucleotide phosphate + 0.185265 L-Phenylalanine + 0.221055 L-Proline + 0.000223 Pyridoxal 5'-phosphate + 0.000223 Riboflavin C17H20N4O6 + 0.215792 L-Serine + 0.004338 Sulfate + 0.000223 5,6,7,8-Tetrahydrofolate + 0.000223 Thiamine diphosphate + 0.253687 L-Threonine + 0.056843 L-Tryptophan + 0.137896 L-Tyrosine + 0.1 Undecaprenyl-diphospho-N-acetylmuramoyl-(N-acetylglucosamine)-L-ala-D-glu-meso-2,6-diaminopimeloyl-D-ala-D-ala + 0.144104 UTP + 0.423162 L-Valine + 0.000341 Zinc => 53.95 ADP + 53.95 H+ + 53.9457 Phosphate + 0.773903 Diphosphate